LF_bin_27_pep (JianfengLiu1/Biohydrogen_GEMs_iMeta): Inorganic Ion Transport and Metabolism
Organism: an organism or community that the file does not name
12 reactions and 6 genes.
The model file names no subsystems; reactions are grouped by the subsystem or pathway that their identifiers have in BiGG, VMH, KEGG or MetaCyc, so a group may be only a fragment of its pathway.

1. Cadmium (+2) transport in via permease (no H+) (CD2tpp)
   Cadmium [periplasm] -> Cadmium [cytosol]

2. Ferroxidase (FEROpp), EC 1.16.3.1
   4 Fe2+ + 4 H+ + O2 -> 4 Iron (Fe3+) + 2 H2O  (periplasm)

3. Iron (III) transport via ABC system (periplasm to cytoplasm) (FE3abcpp), EC 3.6.3.30
   ATP [cytosol] + Iron (Fe3+) [periplasm] + H2O [cytosol] -> ADP [cytosol] + Iron (Fe3+) [cytosol] + H+ [cytosol] + Phosphate [cytosol]
   Genes: LF_bin_27_GM000631 or LF_bin_27_GM000763

4. Hydrogen sulfide oxidation (H2SO)
   Hydrogen sulfide + 2 O2 -> 2 H+ + Sulfate  (cytosol)
   Genes: none (spontaneous)

5. Ammonia reversible transport (periplasm) (NH4tpp)
   Ammonium [periplasm] <-> Ammonium [cytosol]
   Genes: none (spontaneous)

6. Nickel transport via ABC system (uptake, periplasm) (NI2uabcpp), EC 3.6.3.24
   ATP [cytosol] + H2O [cytosol] + Nickel [periplasm] -> ADP [cytosol] + H+ [cytosol] + Nickel [cytosol] + Phosphate [cytosol]
   Genes: LF_bin_27_GM001374 or LF_bin_27_GM001809

7. NO transport (diffusion) (NOtpp)
   Nitric oxide [periplasm] <-> Nitric oxide [cytosol]
   Genes: none (spontaneous)

8. O2 transport via diffusion (periplasm) (O2tpp)
   O2 [periplasm] <-> O2 [cytosol]
   Genes: none (spontaneous)

9. Phosphate transport via ABC system (uptake, periplasm) (PIuabcpp), EC 3.6.3.27
   ATP [cytosol] + H2O [cytosol] + Phosphate [periplasm] -> ADP [cytosol] + H+ [cytosol] + 2 Phosphate [cytosol]
   Genes: LF_bin_27_GM000768

10. Zinc (Zn+2) ABC transporter, efflux (periplasm) (ZN2abcpp), EC 3.6.3.5
   ATP [cytosol] + H2O [cytosol] + Zinc [cytosol] -> ADP [cytosol] + H+ [cytosol] + Phosphate [cytosol] + Zinc [periplasm]
   Genes: LF_bin_27_GM001568

11. Cobalt (Co+2) ABC transporter (periplasm) (COBALT2abcpp)
   ATP [cytosol] + Co2+ [cytosol] + H2O [cytosol] -> ADP [cytosol] + Co2+ [periplasm] + H+ [cytosol] + Phosphate [cytosol]
   Genes: LF_bin_27_GM001374

12. Cobalt II transport via ABC system periplasm I (Cobalt2abcppI)
   ATP [cytosol] + Co2+ [periplasm] + H2O [cytosol] -> ADP [cytosol] + Co2+ [cytosol] + H+ [cytosol] + Phosphate [cytosol]
   Genes: LF_bin_27_GM001374